One subsystem of bin11.mdl (vicru93/Community-scale-metabolic-modelling-in-AD), a genome-scale metabolic model of an organism or community that the file does not name: 3 reactions and 6 genes.
The model file names no subsystems; reactions are grouped by the subsystem or pathway that their identifiers have in BiGG, VMH, KEGG or MetaCyc, so a group may be only a fragment of its pathway.

reaction | equation | compartment | EC | gene rule | PMID
UTP:alpha-D-glucose-1-phosphate uridylyltransferase | UTP + Glucose-1-phosphate -> PPi + UDP-glucose | cytosol | 2.7.7.9 | bin11_IDBA_re-assembly_contigs.fa_assembly.RAST.CDS.911 and bin11_IDBA_re-assembly_contigs.fa_assembly.RAST.CDS.911_mRNA | -
UDP-glucose:NAD+ 6-oxidoreductase | H2O + 2 NAD + UDP-glucose <-> 2 NADH + 3 H+ + UDPglucuronate | cytosol | 1.1.1.22 | bin11_IDBA_re-assembly_contigs.fa_assembly.RAST.CDS.3160_mRNA and bin11_IDBA_re-assembly_contigs.fa_assembly.RAST.CDS.3160 | -
D-Mannonate:NAD+ 5-oxidoreductase | NAD + D-Mannonate <-> NADH + H+ + D-Fructuronate | cytosol | 1.1.1.57 | bin11_IDBA_re-assembly_contigs.fa_assembly.RAST.CDS.1217_mRNA and bin11_IDBA_re-assembly_contigs.fa_assembly.RAST.CDS.1217 | -

Subsystem: Pentose and glucuronate interconversions